A KEGG organism pathway
Organism: Leptolyngbya sp. IPPAS B-1204 (Prokaryotes > Bacteria > Cyanobacteriota > Leptolyngbya)
Genes are placed on KEGG's reference pathway by orthology. The organism may not use every step.
Only part of this genome's gene assignments is listed here.

## Reaction sequence 1 (genes listed for only part of it)
1) 5-Phospho-alpha-D-ribose 1-diphosphate <=> 1-(5-Phospho-D-ribosyl)-ATP. 1-(5-Phospho-D-ribosyl)-ATP + Diphosphate <=> ATP + 5-Phospho-alpha-D-ribose 1-diphosphate (R01071, EC 2.4.2.17). Catalysed by ATP phosphoribosyltransferase: hisG (EDM05_044015).
2) 1-(5-Phospho-D-ribosyl)-ATP => Phosphoribosyl-AMP. 1-(5-Phospho-D-ribosyl)-ATP + H2O <=> Phosphoribosyl-AMP + Diphosphate (R04035, EC 3.6.1.31). Catalysed by phosphoribosyl-AMP cyclohydrolase / phosphoribosyl-ATP pyrophosphohydrolase: hisIE (EDM05_62895).
3) Phosphoribosyl-AMP => 5-(5-Phospho-D-ribosylaminoformimino)-1-(5-phosphoribosyl)-imidazole-4-carboxamide. Phosphoribosyl-AMP + H2O <=> 5-(5-Phospho-D-ribosylaminoformimino)-1-(5-phosphoribosyl)-imidazole-4-carboxamide (R04037, EC 3.5.4.19). Catalysed by phosphoribosyl-AMP cyclohydrolase / phosphoribosyl-ATP pyrophosphohydrolase: hisIE.
4) 5-(5-Phospho-D-ribosylaminoformimino)-1-(5-phosphoribosyl)-imidazole-4-carboxamide <=> N-(5'-Phospho-D-1'-ribulosylformimino)-5-amino-1-(5''-phospho-D-ribosyl)-4-imidazolecarboxamide (R04640, EC 5.3.1.16). Catalysed by phosphoribosylformimino-5-aminoimidazole carboxamide ribotide isomerase: hisA (EDM05_035935).
5) N-(5'-Phospho-D-1'-ribulosylformimino)-5-amino-1-(5''-phospho-D-ribosyl)-4-imidazolecarboxamide => D-erythro-1-(Imidazol-4-yl)glycerol 3-phosphate. N-(5'-Phospho-D-1'-ribulosylformimino)-5-amino-1-(5''-phospho-D-ribosyl)-4-imidazolecarboxamide + L-Glutamine <=> D-erythro-1-(Imidazol-4-yl)glycerol 3-phosphate + 1-(5'-Phosphoribosyl)-5-amino-4-imidazolecarboxamide + L-Glutamate (R04558, EC 4.3.2.10). Catalysed by imidazole glycerol-phosphate synthase subunit HisF: hisF (EDM05_011095).
6) D-erythro-1-(Imidazol-4-yl)glycerol 3-phosphate => 3-(Imidazol-4-yl)-2-oxopropyl phosphate. Reaction R03457.
7) 3-(Imidazol-4-yl)-2-oxopropyl phosphate <=> L-Histidinol phosphate. L-Histidinol phosphate + 2-Oxoglutarate <=> 3-(Imidazol-4-yl)-2-oxopropyl phosphate + L-Glutamate (R03243, EC 2.6.1.9). Catalysed by histidinol-phosphate aminotransferase: hisC (EDM05_031100).
8) L-Histidinol phosphate => L-Histidinol. Reaction R03013.
9) L-Histidinol => L-Histidinal. L-Histidinol + NAD+ <=> L-Histidinal + NADH + H+ (R03012, EC 1.1.1.23). Catalysed by histidinol dehydrogenase: hisD (EDM05_044470).
10) L-Histidinal => L-Histidine. L-Histidinal + H2O + NAD+ <=> L-Histidine + NADH + H+ (R01163, EC 1.1.1.23). Catalysed by histidinol dehydrogenase: hisD.

## Further reactions
- L-Histidine => Hercynine. L-Histidine + 3 S-Adenosyl-L-methionine + H+ <=> Hercynine + 3 S-Adenosyl-L-homocysteine (R01169, EC 2.1.1.44). Catalysed by L-histidine Nalpha-methyltransferase: egtD (EDM05_003455).
- N-Formyl-L-aspartate => L-Aspartate. N-Formyl-L-aspartate + H2O <=> Formate + L-Aspartate (R00526, EC 3.5.1.15). Catalysed by aspartoacylase: EDM05_030185.

This pathway is Histidine metabolism - Leptolyngbya sp. IPPAS B-1204.
KEGG pathway lepi00340
Class: Metabolism > Amino acid metabolism
